Organism: Rattus norvegicus
Category: Metabolic

## Summary
A triglyceride (TG, triacylglycerol, TAG, or triacylglyceride) is an ester derived from glycerol and three fatty acids. Triglycerides are the main constituents of body fat in humans and other animals, as well as vegetable fat. They are also present in the blood to enable the bidirectional transference of adipose fat and blood glucose from the liver, and are a major component of human skin oils (Wikipedia). De novo biosynthesis of triglycerides is also known as the phosphatidic acid pathway, and it is mainly associated with the liver and adipose tissue. All membrane-localized enzymes are coloured dark green in the image. First, dihydroxyacetone phosphate (or glycerone phosphate) from glycolysis is used by the cytosolic enzyme glycerol-3-phosphate dehydrogenase [NAD(+)] to synthesize sn-glycerol 3-phosphate. Second, the mitochondrial outer membrane enzyme glycerol-3-phosphate acyltransferase esterifies an acyl-group to the sn-1 position of sn-glycerol 3-phosphate to form 1-acyl-sn-glycerol 3-phosphate (lysophosphatidic acid or LPA). The next three steps are localized to the endoplasmic reticulum membrane. The enzyme 1-acyl-sn-glycerol-3-phosphate acyltransferase converts LPA into phosphatidic acid (1,2-diacyl-sn-glycerol 3-phosphate) by esterifying an acyl-group to the sn-2 position of the glycerol backbone. Next, magnesium-dependent phosphatidate phosphatase catalyzes the conversion of phosphatidic acid into diacylglycerol. Last, the enzyme diacylglycerol O-acyltransferase synthesizes triacylglycerol from diacylglycerol and a fatty acyl-CoA.

## Reactions and transport
1. NADH + Dihydroxyacetone phosphate + Hydrogen Ion => NAD + Glycerol 3-phosphate; enzyme: Glycerol-3-phosphate dehydrogenase [NAD(+)], cytoplasmic (Gpd1l)
2. Docosanoyl-CoA + Glycerol 3-phosphate => Coenzyme A + LPA(22:0/0:0); enzyme: Glycerol-3-phosphate acyltransferase 2, mitochondrial (Gpat2)
3. Transport: LPA(22:0/0:0) [Mitochondrial Outer Membrane] => LPA(22:0/0:0) [Endoplasmic Reticulum Membrane]
4. Docosanoyl-CoA + LPA(22:0/0:0) => Coenzyme A + PA(22:0/22:0); enzyme: 1-acylglycerol-3-phosphate O-acyltransferase 1
5. PA(22:0/22:0) + Water => DG(22:0/22:0/0:0) + Phosphate; enzyme: Lipin 2
6. Isooctadecanoyl-CoA + DG(22:0/22:0/0:0) => Coenzyme A + TG(22:0/22:0/i-18:0); enzyme: Diacylglycerol O-acyltransferase (Dgat1)

## Linked pathways
Glycolysis via Dihydroxyacetone phosphate

## Proteins
Glycerol-3-phosphate dehydrogenase [NAD(+)] (Gpd1l, D3ZAP9); Glycerol-3-phosphate acyltransferase 2, mitochondrial (Gpat2, D3ZI76); 1-acylglycerol-3-phosphate O-acyltransferase 1; Lipin 2; Diacylglycerol O-acyltransferase 1 (Dgat1, Q9ERM3)

## Metabolites
Coenzyme A; DG(22:0/22:0/0:0); Dihydroxyacetone phosphate; Docosanoyl-CoA; Glycerol 3-phosphate; Hydrogen Ion; Isooctadecanoyl-CoA; LPA(22:0/0:0); NAD; NADH; PA(22:0/22:0); Phosphate; TG(22:0/22:0/i-18:0); Water

Pathway: De Novo Triacylglycerol Biosynthesis TG(22:0/22:0/i-18:0) (SMP0106183, PW107224)